Peroxisome - Herbaspirillum sp. DW155
KEGG pathway hew04146
Organism: Herbaspirillum sp. DW155 (Prokaryotes > Bacteria > Betaproteobacteria > Herbaspirillum)
Derived from the reference map by orthology, which does not show that the pathway is active here.
Class: Cellular Processes > Transport and catabolism

[Genes]
HBDW_40470: phytanoyl-CoA dioxygenase family protein [K00477; EC 1.14.11.18]
HBDW_27500: AMP-binding protein [K01897; EC 6.2.1.3]
HBDW_39560: long-chain fatty acid--CoA ligase [K01897; EC 6.2.1.3]
icd (HBDW_12910): (GenBank) NADP-dependent isocitrate dehydrogenase [K00031; EC 1.1.1.42]
HBDW_26960: NADP-dependent isocitrate dehydrogenase [K00031; EC 1.1.1.42]
HBDW_48260: hydroxymethylglutaryl-CoA lyase [K01640; EC 4.1.3.4]
HBDW_20730: superoxide dismutase family protein [K04565; EC 1.15.1.1]
sodB (HBDW_09910): (GenBank) superoxide dismutase [Fe] [K04564; EC 1.15.1.1]
